# Bacterial secretion system - Halomonas sp. M1
KEGG pathway hamz03070
Organism: Halomonas sp. M1 (Prokaryotes > Bacteria > other Gammaproteobacteria > Halomonas)
Projected from a reference pathway through KEGG orthologs, so not all of it need apply to this organism.
Only part of this genome's gene assignments is listed here.
Class: Environmental Information Processing > Membrane transport

Gram-negative bacteria secrete a wide range of proteins whose functions include biogenesis of organelles, such as pilli and flagella, nutrient acquisition, virulence, and efflux of drugs and other toxins. Six distinct secretion systems have been shown to mediate protein export through the inner and outer membranes of Gram-negative bacteria. These pathways are highly conserved throughout the Gram-negative bacterial species. In Gram-positive bacteria, secreted proteins are commonly translocated across the single membrane by the Sec pathway or the two-arginine (Tat) pathway.

## Genes
  secA (P8S55_03900): preprotein translocase subunit SecA [K03070; EC 7.4.2.8]
  secB (P8S55_11510): preprotein translocase subunit SecB [K03071]
  secE (P8S55_12215): preprotein translocase subunit SecE [K03073]
  secF (P8S55_14570): preprotein translocase subunit SecF [K03074]
  secG (P8S55_13035): preprotein translocase subunit SecG [K03075]
  secY (P8S55_12380): preprotein translocase subunit SecY [K03076]
  ffh (P8S55_13720): signal recognition particle subunit SRP54 [K03106; EC 3.6.5.4]
  ftsY (P8S55_13835): fused signal recognition particle receptor [K03110]
  tatA (P8S55_07925): sec-independent protein translocase protein TatA [K03116]
  tatB (P8S55_07930): sec-independent protein translocase protein TatB [K03117]
  tatC (P8S55_07935): sec-independent protein translocase protein TatC [K03118]
  yajC (P8S55_14580): preprotein translocase subunit YajC [K03210]
  yidC (P8S55_11335): YidC/Oxa1 family membrane protein insertase [K03217]
  tssM (P8S55_13525): type VI secretion system protein ImpL [K11891]
  icmH (P8S55_13500): type VI secretion system protein ImpK [K11892]
  tssI (P8S55_03465): type VI secretion system secreted protein VgrG [K11904]
  tssI (P8S55_04515): type VI secretion system secreted protein VgrG [K11904]
  tssI (P8S55_06825): type VI secretion system secreted protein VgrG [K11904]
  tssJ (P8S55_13490): type VI secretion system protein VasD [K11906]
  tssH (P8S55_13505): type VI secretion system protein VasG [K11907]
